Organism: Escherichia coli O157:H7 str. Sakai
Category: Metabolic
Propagated by homology from PW000834

Description:
Beta-D-glucuronosides, D-glucuronate and D-fructuronate can be used as a source of carbon for E.coli. They are imported into E.coli's periplasmic space by membrane-associated protein (UidC/gusC), and are further imported into cytoplasm by hydrogen symporter. Beta-glucuronides undergoes hydrolysis by beta-D-glucuronidase to form D-glucuronate. D-glucuronate is isomerized by D-glucuronate isomerase to form D-fructuronate. D-fructuronate is further reduced to D-mannonate by D-mannonate oxidoreductase. D-mannonate dehydratase dehydrated to yield 2-dehydro-3-deoxy-D-gluconate. At this point, a common enzyme, 2-keto-3-deoxygluconokinase, phosphorylates 2-dehydro-3-deoxy-D-gluconate to yield 2-dehydro-3-deoxy-D-gluconate-6-phosphate. This product is then process by KHG/KDPG aldolase which in turn produces D-Glyceraldehyde 3-phosphate and Pyruvic Acid which then go into their respective sub pathways: glycolysis and pyruvate dehydrogenase. The pathway can also start from 3 other points: a hydrogen ion symporter (gluconate/fructuronate transporter GntP) of D-fructuronate, a hydrogen ion symporter (Hexuronate transporter) of aldehydo-D-galacturonate that spontaneously turns into D-tagaturonate. This compound can also be obtained by the reaction of aldehydo-L-galactonate with a NAD dependent l-galactonate oxidoreductase resulting in the release of NADH, hydrogen ion. Tagaturonate then undergoes an NADH-dependent reduction to D-altronate through an altronate oxidoreductase. D-altronate undergoes dehydration to yield 2-dehydro-3-deoxy-D-gluconate, the third and last point where the reaction can start from a hydrogen symporter of a 2-dehydro-3-deoy-D-gluconate.

Pathway: Hexuronide and Hexuronate Degradation (PW465699)